A KEGG organism pathway
Organism: Bacillus sp. S3 (Prokaryotes > Bacteria > Bacilli > Bacillus)
Projected from a reference pathway through KEGG orthologs, so not all of it need apply to this organism.

Genes:
- FAY30_08710: phospho-N-acetylmuramoyl-pentapeptide-transferase [K01000; EC 2.7.8.13]
- FAY30_01460: alanine racemase [K01775; EC 5.1.1.1]
- FAY30_01410: D-alanine--D-alanine ligase [K01921; EC 6.3.2.4]
- FAY30_01415: UDP-N-acetylmuramoyl-tripeptide--D-alanyl-D-alanine ligase [K01929; EC 6.3.2.10]
- murG (FAY30_08725): undecaprenyldiphospho-muramoylpentapeptide beta-N-acetylglucosaminyltransferase [K02563; EC 2.4.1.227]
- FAY30_26160: undecaprenyldiphospho-muramoylpentapeptide beta-N-acetylglucosaminyltransferase [K02563; EC 2.4.1.227]
- FAY30_21025: D-alanyl-D-alanine carboxypeptidase family protein [K07260; EC 3.4.17.14]

The pathway described above: Vancomycin resistance - Bacillus sp. S3
KEGG pathway baca01502
Class: Human Diseases > Drug resistance: antimicrobial

Vancomycin (VCM) is a glycopeptide antibiotic agent that inhibits the synthesis of peptidolgycan in the production of bacterial cell walls. It is active in most Gram-positive bacteria and acts by binding to the D-Ala-D-Ala C-terminus of pentapeptide, thus blocking the addition of subunits to the peptidoglycan backbone. The resistance to VCM was first described among enterococci in the late 1980s in Europe. Subsequently, vancomycin-resistant enteococci (VRE) have been observed in many countries. The genes encoding resistance are carried on plasmids that can tranfer themselves from cell to cell and on tranponsons that can jump from plamids to the chromosome. Up to now, at least six resistance operon types are characterized, namely VanA, VanB, VanC, VanD, VanE and VanG. The VanA and VanB operons are detected on plasmids or in the chromosome, whereas the rest are found in the chromosome. In addition, Streptomyces, which is non-pathogenic, non-glycopeptide-producing actinomycete, also shows high-level resistance to VCM. In Streptomyces, novel genes (vanK and vanJ) are characterized with no counterparts found in the resistance clusters of pathogenic bacteria. The expression of vancomycin resistance pathway is induced by the VanS-VanR two component system, and D-Ala-D-Lac or D-Ala-D-Ser dipsipeptides are formed in place of D-Ala-D-Ala dipeptide. Thus, VCM cannot bind to pentadepsipeptide[D-Lac] or pentadepsipeptide[D-Ser]. The D-Ala-D-Lac variation shows high levels of resistance to VCM, especially in VanA type, wheras the D-Ala-D-Ser variation shows low levels of resistance. The modified pepidoglycan can interact with cross-linking enzymes (PBPs), thus cell wall is successfully formed.
